One subsystem of AGORA 1.03 Acinetobacter baumannii AB0057, a genome-scale metabolic model of Acinetobacter baumannii AB0057: 4 reactions and 3 genes.

1. salicylate,NADH:oxygen oxidoreductase
   4-Hydroxymethylsalicylate + 2 H+ + NADH + O2 ⇌ 4-Hydroxymethylcatechol + CO2 + H2O + NAD+  (cytosol)
   Genes: g.1744.peg.2723

2. salicylate,NADH:oxygen oxidoreductase
   2 H+ + m-Cresotic acid + NADH + O2 → 4-Methylcatechol + CO2 + H2O + NAD+  (cytosol)
   Genes: g.1744.peg.2723

3. Acetyl-CoA:acetoacetyl-CoA transferase, alpha subunit (EC 2.8.3.8)
   Naphthyl-2-methyl-succinic acid + Succinyl-CoA ⇌ Naphthyl-2-methyl-succinyl-CoA + Succinate  (cytosol)
   Genes: g.1744.peg.1049 and g.1744.peg.1053

4. salicylate,NADH:oxygen oxidoreductase
   3-Methylsalicylate + 2 H+ + NADH + O2 → 3-Methylcatechol + CO2 + H2O + NAD+  (cytosol)
   Genes: g.1744.peg.2723

Genes: g.1744.peg.2723, g.1744.peg.1049, g.1744.peg.1053

Subsystem: Naphthalene degradation